L-rhamnose degradation I in Bacteroides caecimuris
Subsystem of I48 (AGStecher/OMM12-Resource), a genome-scale metabolic model of Bacteroides caecimuris. It holds 7 reactions and 3 genes.

reaction | equation | compartment | EC | gene rule | PMID
ATP:L-xylulose 1-phosphotransferase | ATP + L-Lyxulose → H+ + ADP + L-Xylulose 1-phosphate | cytosol | 2.7.1.5 | QQR18863_1 | -
L-xylulose 1-phosphate glycolaldehyde-lyase (glycerone-phosphate-forming) | L-Xylulose 1-phosphate ⇌ Glycerone-phosphate + Glycolaldehyde | cytosol | 4.1.2.19 | QQR18860_1 | -
L-Rhamnulose-1-phosphate lactaldehyde-lyase | L-Rhamnulose 1-phosphate ⇌ Glycerone-phosphate + L-Lactaldehyde | cytosol | 4.1.2.19 | QQR18860_1 | -
L-Rhamnose ketol-isomerase | L-Rhamnose ⇌ L-Rhamnulose | cytosol | 5.3.1.14 | QQR18862_1 | -
ATP:L-rhamnulose 1-phosphotransferase | ATP + L-Rhamnulose → H+ + ADP + L-Rhamnulose 1-phosphate | cytosol | 2.7.1.5 | QQR18863_1 | -
L-Rhamnose ketol-isomerase | beta-L-Rhamnose ⇌ L-Rhamnulose | cytosol | 5.3.1.14 | QQR18862_1 | -
L-Rhamnose ketol-isomerase | alpha-L-Rhamnose ⇌ L-Rhamnulose | cytosol | 5.3.1.14 | QQR18862_1 | -

Genes: QQR18860_1, QQR18863_1, QQR18862_1